Chondroitin sulfate degradation in Homo sapiens
Subsystem of ecModel_batch (SysBioChalmers/EnzymeConstrained_humanModels), a genome-scale metabolic model of Homo sapiens. It holds 104 reactions and 13 genes.

- chondroitin sulfate A (GalNAc4S-GlcA) proteoglycan + H2O -> L-serine + chondroitin sulfate A (GalNAc4S-GlcA), free chain in the lysosome. HMR_7501, no gene assigned.
- chondroitin sulfate A (GalNAc4S-GlcA), free chain [lysosome] + H2O [lysosome] + 3.0799e-06 prot_P15848 [extracellular] -> chondroitin sulfate A (GalNAc4S-GlcA), degradation product 1 [lysosome] + H+ [lysosome] + sulfate [lysosome]. (No1), encoded by ARSB.
- chondroitin sulfate A (GalNAc4S-GlcA), degradation product 1 + H2O -> pmet_HMR_7504 in the lysosome. (arm), encoded by HEXB or HEXD or HEXA.
- 2.0032e-07 prot_P07686 [extracellular] + pmet_HMR_7504 [lysosome] -> chondroitin sulfate A (GalNAc4S-GlcA), degradation product 2 [lysosome] + N-acetylgalactosamine [lysosome]. (No1), encoded by HEXB.
- chondroitin sulfate A (GalNAc4S-GlcA), degradation product 2 [lysosome] + H2O [lysosome] + 1.0064e-06 prot_P08236 [extracellular] -> chondroitin sulfate A (GalNAc4S-GlcA), degradation product 3 [lysosome] + glucuronate [lysosome]. (No1), encoded by GUSB.
- chondroitin sulfate A (GalNAc4S-GlcA), degradation product 3 [lysosome] + H2O [lysosome] + 3.0799e-06 prot_P15848 [extracellular] -> chondroitin sulfate A (GalNAc4S-GlcA), degradation product 4 [lysosome] + H+ [lysosome] + sulfate [lysosome]. (No1), encoded by ARSB.
- chondroitin sulfate A (GalNAc4S-GlcA), degradation product 4 + H2O -> pmet_HMR_7507 in the lysosome. (arm), encoded by HEXB or HYAL2 or HEXD or HYAL3 or HEXA.
- 2.0032e-07 prot_P07686 [extracellular] + pmet_HMR_7507 [lysosome] -> chondroitin sulfate A (GalNAc4S-GlcA), degradation product 5 [lysosome] + N-acetylgalactosamine [lysosome]. (No1), encoded by HEXB.
- 2.0966e-06 prot_Q12891 [extracellular] + pmet_HMR_7507 [lysosome] -> chondroitin sulfate A (GalNAc4S-GlcA), degradation product 5 [lysosome] + N-acetylgalactosamine [lysosome]. (No2), encoded by HYAL2.
- 2.0032e-07 prot_Q8WVB3 [extracellular] + pmet_HMR_7507 [lysosome] -> chondroitin sulfate A (GalNAc4S-GlcA), degradation product 5 [lysosome] + N-acetylgalactosamine [lysosome]. (No3), encoded by HEXD.
- 2.0966e-06 prot_O43820 [extracellular] + pmet_HMR_7507 [lysosome] -> chondroitin sulfate A (GalNAc4S-GlcA), degradation product 5 [lysosome] + N-acetylgalactosamine [lysosome]. (No4), encoded by HYAL3.
- 2.0032e-07 prot_P06865 [extracellular] + pmet_HMR_7507 [lysosome] -> chondroitin sulfate A (GalNAc4S-GlcA), degradation product 5 [lysosome] + N-acetylgalactosamine [lysosome]. (No5), encoded by HEXA.
- 2.0032e-07 prot_Q8WVB3 [extracellular] + pmet_HMR_7504 [lysosome] -> chondroitin sulfate A (GalNAc4S-GlcA), degradation product 2 [lysosome] + N-acetylgalactosamine [lysosome]. (No2), encoded by HEXD.
- 2.0032e-07 prot_P06865 [extracellular] + pmet_HMR_7504 [lysosome] -> chondroitin sulfate A (GalNAc4S-GlcA), degradation product 2 [lysosome] + N-acetylgalactosamine [lysosome]. (No3), encoded by HEXA.
- chondroitin sulfate A (GalNAc4S-GlcA), free chain + 2 H2O -> pmet_HMR_7503 in the lysosome. (arm), encoded by HEXB or HYAL2 or HEXD or HYAL3 or HEXA.
- 2.0032e-07 prot_P07686 [extracellular] + pmet_HMR_7503 [lysosome] -> chondroitin sulfate A (GalNAc4S-GlcA), degradation product 2 [lysosome] + H+ [lysosome] + N-acetylgalactosamine [lysosome] + sulfate [lysosome]. (No1), encoded by HEXB.
- pmet_HMR_7503 [lysosome] + 2.0966e-06 prot_Q12891 [extracellular] -> chondroitin sulfate A (GalNAc4S-GlcA), degradation product 2 [lysosome] + H+ [lysosome] + N-acetylgalactosamine [lysosome] + sulfate [lysosome]. (No2), encoded by HYAL2.
- 2.0032e-07 prot_Q8WVB3 [extracellular] + pmet_HMR_7503 [lysosome] -> chondroitin sulfate A (GalNAc4S-GlcA), degradation product 2 [lysosome] + H+ [lysosome] + N-acetylgalactosamine [lysosome] + sulfate [lysosome]. (No3), encoded by HEXD.
- pmet_HMR_7503 [lysosome] + 2.0966e-06 prot_O43820 [extracellular] -> chondroitin sulfate A (GalNAc4S-GlcA), degradation product 2 [lysosome] + H+ [lysosome] + N-acetylgalactosamine [lysosome] + sulfate [lysosome]. (No4), encoded by HYAL3.
- 2.0032e-07 prot_P06865 [extracellular] + pmet_HMR_7503 [lysosome] -> chondroitin sulfate A (GalNAc4S-GlcA), degradation product 2 [lysosome] + H+ [lysosome] + N-acetylgalactosamine [lysosome] + sulfate [lysosome]. (No5), encoded by HEXA.
- chondroitin sulfate B - dermatan sulfate (IdoA2S-GalNAc4S) proteoglycan + H2O -> L-serine + chondroitin sulfate B - dermatan sulfate (IdoA2S-GalNAc4S), free chain in the lysosome. HMR_7513, no gene assigned.
- chondroitin sulfate B - dermatan sulfate (IdoA2S-GalNAc4S), free chain [lysosome] + H2O [lysosome] + 3.0799e-06 prot_P15848 [extracellular] -> chondroitin sulfate B - dermatan sulfate (IdoA2S-GalNAc4S), degradation product 1 [lysosome] + H+ [lysosome] + sulfate [lysosome]. (No1), encoded by ARSB.
- chondroitin sulfate B - dermatan sulfate (IdoA2S-GalNAc4S), degradation product 1 + H2O -> pmet_HMR_7516 in the lysosome. (arm), encoded by HEXB or HEXD or HEXA.
- 2.0032e-07 prot_P07686 [extracellular] + pmet_HMR_7516 [lysosome] -> chondroitin sulfate B - dermatan sulfate (IdoA2S-GalNAc4S), degradation product 2 [lysosome] + N-acetylgalactosamine [lysosome]. (No1), encoded by HEXB.
- chondroitin sulfate B - dermatan sulfate (IdoA2S-GalNAc4S), degradation product 2 [lysosome] + H2O [lysosome] + 1.2569e-06 prot_P22304 [extracellular] -> chondroitin sulfate B - dermatan sulfate (IdoA2S-GalNAc4S), degradation product 3 [lysosome] + H+ [lysosome] + sulfate [lysosome]. (No1), encoded by IDS.
- chondroitin sulfate B - dermatan sulfate (IdoA2S-GalNAc4S), degradation product 3 [lysosome] + H2O [lysosome] + 0.00033467 prot_P35475 [extracellular] -> chondroitin sulfate A (GalNAc4S-GlcA), degradation product 3 [lysosome] + L-iduronic acid [lysosome]. (No1), encoded by IDUA.
- 2.0032e-07 prot_Q8WVB3 [extracellular] + pmet_HMR_7516 [lysosome] -> chondroitin sulfate B - dermatan sulfate (IdoA2S-GalNAc4S), degradation product 2 [lysosome] + N-acetylgalactosamine [lysosome]. (No2), encoded by HEXD.
- 2.0032e-07 prot_P06865 [extracellular] + pmet_HMR_7516 [lysosome] -> chondroitin sulfate B - dermatan sulfate (IdoA2S-GalNAc4S), degradation product 2 [lysosome] + N-acetylgalactosamine [lysosome]. (No3), encoded by HEXA.
- chondroitin sulfate B - dermatan sulfate (IdoA2S-GalNAc4S), free chain + 2 H2O -> pmet_HMR_7515 in the lysosome. (arm), encoded by HEXB or HYAL2 or HEXD or HYAL3 or HEXA.
- 2.0032e-07 prot_P07686 [extracellular] + pmet_HMR_7515 [lysosome] -> chondroitin sulfate B - dermatan sulfate (IdoA2S-GalNAc4S), degradation product 2 [lysosome] + H+ [lysosome] + N-acetylgalactosamine [lysosome] + sulfate [lysosome]. (No1), encoded by HEXB.
- 2.0966e-06 prot_Q12891 [extracellular] + pmet_HMR_7515 [lysosome] -> chondroitin sulfate B - dermatan sulfate (IdoA2S-GalNAc4S), degradation product 2 [lysosome] + H+ [lysosome] + N-acetylgalactosamine [lysosome] + sulfate [lysosome]. (No2), encoded by HYAL2.
- 2.0032e-07 prot_Q8WVB3 [extracellular] + pmet_HMR_7515 [lysosome] -> chondroitin sulfate B - dermatan sulfate (IdoA2S-GalNAc4S), degradation product 2 [lysosome] + H+ [lysosome] + N-acetylgalactosamine [lysosome] + sulfate [lysosome]. (No3), encoded by HEXD.
- 2.0966e-06 prot_O43820 [extracellular] + pmet_HMR_7515 [lysosome] -> chondroitin sulfate B - dermatan sulfate (IdoA2S-GalNAc4S), degradation product 2 [lysosome] + H+ [lysosome] + N-acetylgalactosamine [lysosome] + sulfate [lysosome]. (No4), encoded by HYAL3.
- 2.0032e-07 prot_P06865 [extracellular] + pmet_HMR_7515 [lysosome] -> chondroitin sulfate B - dermatan sulfate (IdoA2S-GalNAc4S), degradation product 2 [lysosome] + H+ [lysosome] + N-acetylgalactosamine [lysosome] + sulfate [lysosome]. (No5), encoded by HEXA.
- chondroitin sulfate C (GalNAc6S-GlcA) proteoglycan + H2O -> L-serine + chondroitin sulfate C (GalNAc6S-GlcA), free chain in the lysosome. HMR_7525, no gene assigned.
- chondroitin sulfate C (GalNAc6S-GlcA), free chain [lysosome] + H2O [lysosome] + 1.5632e-07 prot_P16278 [extracellular] + 1.5632e-07 prot_P10619 [extracellular] + 1.5632e-07 prot_Q99519 [extracellular] + 1.5632e-07 prot_P34059 [extracellular] -> chondroitin sulfate C (GalNAc6S-GlcA), degradation product 1 [lysosome] + H+ [lysosome] + sulfate [lysosome]. (No1), encoded by CTSA and GALNS and GLB1 and NEU1.
- chondroitin sulfate C (GalNAc6S-GlcA), degradation product 1 + H2O -> pmet_HMR_7528 in the lysosome. (arm), encoded by HEXB or HEXD or HEXA.
- 2.0032e-07 prot_P07686 [extracellular] + pmet_HMR_7528 [lysosome] -> chondroitin sulfate C (GalNAc6S-GlcA), degradation product 2 [lysosome] + N-acetylgalactosamine [lysosome]. (No1), encoded by HEXB.
- chondroitin sulfate C (GalNAc6S-GlcA), degradation product 2 [lysosome] + H2O [lysosome] + 1.0064e-06 prot_P08236 [extracellular] -> chondroitin sulfate C (GalNAc6S-GlcA), degradation product 3 [lysosome] + glucuronate [lysosome]. (No1), encoded by GUSB.
- chondroitin sulfate C (GalNAc6S-GlcA), degradation product 3 [lysosome] + H2O [lysosome] + 1.5632e-07 prot_P16278 [extracellular] + 1.5632e-07 prot_P10619 [extracellular] + 1.5632e-07 prot_Q99519 [extracellular] + 1.5632e-07 prot_P34059 [extracellular] -> chondroitin sulfate C (GalNAc6S-GlcA), degradation product 4 [lysosome] + H+ [lysosome] + sulfate [lysosome]. (No1), encoded by CTSA and GALNS and GLB1 and NEU1.
- chondroitin sulfate C (GalNAc6S-GlcA), degradation product 4 + H2O -> pmet_HMR_7532 in the lysosome. (arm), encoded by HEXB or HEXD or HEXA.
- 2.0032e-07 prot_P07686 [extracellular] + pmet_HMR_7532 [lysosome] -> chondroitin sulfate C (GalNAc6S-GlcA), degradation product 5 [lysosome] + N-acetylgalactosamine [lysosome]. (No1), encoded by HEXB.
- 2.0032e-07 prot_Q8WVB3 [extracellular] + pmet_HMR_7532 [lysosome] -> chondroitin sulfate C (GalNAc6S-GlcA), degradation product 5 [lysosome] + N-acetylgalactosamine [lysosome]. (No2), encoded by HEXD.
- 2.0032e-07 prot_P06865 [extracellular] + pmet_HMR_7532 [lysosome] -> chondroitin sulfate C (GalNAc6S-GlcA), degradation product 5 [lysosome] + N-acetylgalactosamine [lysosome]. (No3), encoded by HEXA.
- chondroitin sulfate C (GalNAc6S-GlcA), degradation product 3 + 2 H2O -> pmet_HMR_7531 in the lysosome. (arm), encoded by HEXB or HEXD or HEXA.
- 2.0032e-07 prot_P07686 [extracellular] + pmet_HMR_7531 [lysosome] -> chondroitin sulfate C (GalNAc6S-GlcA), degradation product 5 [lysosome] + H+ [lysosome] + N-acetylgalactosamine [lysosome] + sulfate [lysosome]. (No1), encoded by HEXB.
- 2.0032e-07 prot_Q8WVB3 [extracellular] + pmet_HMR_7531 [lysosome] -> chondroitin sulfate C (GalNAc6S-GlcA), degradation product 5 [lysosome] + H+ [lysosome] + N-acetylgalactosamine [lysosome] + sulfate [lysosome]. (No2), encoded by HEXD.
- 2.0032e-07 prot_P06865 [extracellular] + pmet_HMR_7531 [lysosome] -> chondroitin sulfate C (GalNAc6S-GlcA), degradation product 5 [lysosome] + H+ [lysosome] + N-acetylgalactosamine [lysosome] + sulfate [lysosome]. (No3), encoded by HEXA.
- 2.0032e-07 prot_Q8WVB3 [extracellular] + pmet_HMR_7528 [lysosome] -> chondroitin sulfate C (GalNAc6S-GlcA), degradation product 2 [lysosome] + N-acetylgalactosamine [lysosome]. (No2), encoded by HEXD.
- 2.0032e-07 prot_P06865 [extracellular] + pmet_HMR_7528 [lysosome] -> chondroitin sulfate C (GalNAc6S-GlcA), degradation product 2 [lysosome] + N-acetylgalactosamine [lysosome]. (No3), encoded by HEXA.
- chondroitin sulfate C (GalNAc6S-GlcA), free chain + 2 H2O -> pmet_HMR_7527 in the lysosome. (arm), encoded by HEXB or HEXD or HEXA.
- 2.0032e-07 prot_P07686 [extracellular] + pmet_HMR_7527 [lysosome] -> chondroitin sulfate C (GalNAc6S-GlcA), degradation product 2 [lysosome] + H+ [lysosome] + N-acetylgalactosamine [lysosome] + sulfate [lysosome]. (No1), encoded by HEXB.
- 2.0032e-07 prot_Q8WVB3 [extracellular] + pmet_HMR_7527 [lysosome] -> chondroitin sulfate C (GalNAc6S-GlcA), degradation product 2 [lysosome] + H+ [lysosome] + N-acetylgalactosamine [lysosome] + sulfate [lysosome]. (No2), encoded by HEXD.
- 2.0032e-07 prot_P06865 [extracellular] + pmet_HMR_7527 [lysosome] -> chondroitin sulfate C (GalNAc6S-GlcA), degradation product 2 [lysosome] + H+ [lysosome] + N-acetylgalactosamine [lysosome] + sulfate [lysosome]. (No3), encoded by HEXA.
- chondroitin sulfate D (GlcNAc6S-GlcA2S) proteoglycan + H2O -> L-serine + chondroitin sulfate D (GlcNAc6S-GlcA2S), free chain in the lysosome. HMR_7541, no gene assigned.
- chondroitin sulfate D (GlcNAc6S-GlcA2S), free chain [lysosome] + H2O [lysosome] + 1.5632e-07 prot_P16278 [extracellular] + 1.5632e-07 prot_P10619 [extracellular] + 1.5632e-07 prot_Q99519 [extracellular] + 1.5632e-07 prot_P34059 [extracellular] -> chondroitin sulfate D (GlcNAc6S-GlcA2S), degradation product 1 [lysosome] + H+ [lysosome] + sulfate [lysosome]. (No1), encoded by CTSA and GALNS and GLB1 and NEU1.
- chondroitin sulfate D (GlcNAc6S-GlcA2S), degradation product 1 + H2O -> pmet_HMR_7544 in the lysosome. (arm), encoded by HEXB or HEXD or HEXA.
- 2.0032e-07 prot_P07686 [extracellular] + pmet_HMR_7544 [lysosome] -> chondroitin sulfate D (GlcNAc6S-GlcA2S), degradation product 2 [lysosome] + N-acetylgalactosamine [lysosome]. (No1), encoded by HEXB.
- chondroitin sulfate D (GlcNAc6S-GlcA2S), degradation product 2 + H2O -> chondroitin sulfate D (GlcNAc6S-GlcA2S), degradation product 3 + H+ + sulfate in the lysosome. HMR_7545, no gene assigned.
- chondroitin sulfate D (GlcNAc6S-GlcA2S), degradation product 3 [lysosome] + H2O [lysosome] + 1.0064e-06 prot_P08236 [extracellular] -> chondroitin sulfate D (GlcNAc6S-GlcA2S), degradation product 4 [lysosome] + glucuronate [lysosome]. (No1), encoded by GUSB.
- chondroitin sulfate D (GlcNAc6S-GlcA2S), degradation product 4 [lysosome] + H2O [lysosome] + 1.5632e-07 prot_P16278 [extracellular] + 1.5632e-07 prot_P10619 [extracellular] + 1.5632e-07 prot_Q99519 [extracellular] + 1.5632e-07 prot_P34059 [extracellular] -> chondroitin sulfate D (GlcNAc6S-GlcA2S), degradation product 5 [lysosome] + H+ [lysosome] + sulfate [lysosome]. (No1), encoded by CTSA and GALNS and GLB1 and NEU1.
- chondroitin sulfate D (GlcNAc6S-GlcA2S), degradation product 5 + H2O -> pmet_HMR_7549 in the lysosome. (arm), encoded by HEXB or HEXD or HEXA.
- 2.0032e-07 prot_P07686 [extracellular] + pmet_HMR_7549 [lysosome] -> chondroitin sulfate D (GlcNAc6S-GlcA2S), degradation product 6 [lysosome] + N-acetylgalactosamine [lysosome]. (No1), encoded by HEXB.
- 2.0032e-07 prot_Q8WVB3 [extracellular] + pmet_HMR_7549 [lysosome] -> chondroitin sulfate D (GlcNAc6S-GlcA2S), degradation product 6 [lysosome] + N-acetylgalactosamine [lysosome]. (No2), encoded by HEXD.
- 2.0032e-07 prot_P06865 [extracellular] + pmet_HMR_7549 [lysosome] -> chondroitin sulfate D (GlcNAc6S-GlcA2S), degradation product 6 [lysosome] + N-acetylgalactosamine [lysosome]. (No3), encoded by HEXA.
- chondroitin sulfate D (GlcNAc6S-GlcA2S), degradation product 4 + 2 H2O -> pmet_HMR_7548 in the lysosome. (arm), encoded by HEXB or HEXD or HEXA.
- 2.0032e-07 prot_P07686 [extracellular] + pmet_HMR_7548 [lysosome] -> chondroitin sulfate D (GlcNAc6S-GlcA2S), degradation product 6 [lysosome] + H+ [lysosome] + N-acetylgalactosamine [lysosome] + sulfate [lysosome]. (No1), encoded by HEXB.
- 2.0032e-07 prot_Q8WVB3 [extracellular] + pmet_HMR_7548 [lysosome] -> chondroitin sulfate D (GlcNAc6S-GlcA2S), degradation product 6 [lysosome] + H+ [lysosome] + N-acetylgalactosamine [lysosome] + sulfate [lysosome]. (No2), encoded by HEXD.
- 2.0032e-07 prot_P06865 [extracellular] + pmet_HMR_7548 [lysosome] -> chondroitin sulfate D (GlcNAc6S-GlcA2S), degradation product 6 [lysosome] + H+ [lysosome] + N-acetylgalactosamine [lysosome] + sulfate [lysosome]. (No3), encoded by HEXA.
- 2.0032e-07 prot_Q8WVB3 [extracellular] + pmet_HMR_7544 [lysosome] -> chondroitin sulfate D (GlcNAc6S-GlcA2S), degradation product 2 [lysosome] + N-acetylgalactosamine [lysosome]. (No2), encoded by HEXD.
- 2.0032e-07 prot_P06865 [extracellular] + pmet_HMR_7544 [lysosome] -> chondroitin sulfate D (GlcNAc6S-GlcA2S), degradation product 2 [lysosome] + N-acetylgalactosamine [lysosome]. (No3), encoded by HEXA.
- chondroitin sulfate D (GlcNAc6S-GlcA2S), free chain + 2 H2O -> pmet_HMR_7543 in the lysosome. (arm), encoded by HEXB or HEXD or HEXA.
- 2.0032e-07 prot_P07686 [extracellular] + pmet_HMR_7543 [lysosome] -> chondroitin sulfate D (GlcNAc6S-GlcA2S), degradation product 2 [lysosome] + H+ [lysosome] + N-acetylgalactosamine [lysosome] + sulfate [lysosome]. (No1), encoded by HEXB.
- 2.0032e-07 prot_Q8WVB3 [extracellular] + pmet_HMR_7543 [lysosome] -> chondroitin sulfate D (GlcNAc6S-GlcA2S), degradation product 2 [lysosome] + H+ [lysosome] + N-acetylgalactosamine [lysosome] + sulfate [lysosome]. (No2), encoded by HEXD.
- 2.0032e-07 prot_P06865 [extracellular] + pmet_HMR_7543 [lysosome] -> chondroitin sulfate D (GlcNAc6S-GlcA2S), degradation product 2 [lysosome] + H+ [lysosome] + N-acetylgalactosamine [lysosome] + sulfate [lysosome]. (No3), encoded by HEXA.
- chondroitin sulfate E (GalNAc4,6diS-GlcA) proteoglycan + H2O -> L-serine + chondroitin sulfate E (GalNAc4,6diS-GlcA), free chain in the lysosome. HMR_7557, no gene assigned.
- chondroitin sulfate E (GalNAc4,6diS-GlcA), free chain [lysosome] + H2O [lysosome] + 3.0799e-06 prot_P15848 [extracellular] -> chondroitin sulfate E (GalNAc4,6diS-GlcA), degradation product 1 [lysosome] + H+ [lysosome] + sulfate [lysosome]. (No1), encoded by ARSB.
- chondroitin sulfate E (GalNAc4,6diS-GlcA), degradation product 1 [lysosome] + H2O [lysosome] + 1.5632e-07 prot_P16278 [extracellular] + 1.5632e-07 prot_P10619 [extracellular] + 1.5632e-07 prot_Q99519 [extracellular] + 1.5632e-07 prot_P34059 [extracellular] -> chondroitin sulfate E (GalNAc4,6diS-GlcA), degradation product 2 [lysosome] + H+ [lysosome] + sulfate [lysosome]. (No1), encoded by CTSA and GALNS and GLB1 and NEU1.
- chondroitin sulfate E (GalNAc4,6diS-GlcA), degradation product 2 + H2O -> pmet_HMR_7561 in the lysosome. (arm), encoded by HEXB or HEXD or HEXA.
- 2.0032e-07 prot_P07686 [extracellular] + pmet_HMR_7561 [lysosome] -> chondroitin sulfate E (GalNAc4,6diS-GlcA), degradation product 3 [lysosome] + N-acetylgalactosamine [lysosome]. (No1), encoded by HEXB.
- chondroitin sulfate E (GalNAc4,6diS-GlcA), degradation product 3 [lysosome] + H2O [lysosome] + 1.0064e-06 prot_P08236 [extracellular] -> chondroitin sulfate E (GalNAc4,6diS-GlcA), degradation product 4 [lysosome] + glucuronate [lysosome]. (No1), encoded by GUSB.
- chondroitin sulfate E (GalNAc4,6diS-GlcA), degradation product 4 + 3 H2O -> pmet_HMR_7563 in the lysosome. (arm), encoded by HEXB or HEXD or HEXA.
- 2.0032e-07 prot_P07686 [extracellular] + pmet_HMR_7563 [lysosome] -> chondroitin sulfate E (GalNAc4,6diS-GlcA), degradation product 7 [lysosome] + 2 H+ [lysosome] + N-acetylgalactosamine [lysosome] + 2 sulfate [lysosome]. (No1), encoded by HEXB.
- 2.0032e-07 prot_Q8WVB3 [extracellular] + pmet_HMR_7563 [lysosome] -> chondroitin sulfate E (GalNAc4,6diS-GlcA), degradation product 7 [lysosome] + 2 H+ [lysosome] + N-acetylgalactosamine [lysosome] + 2 sulfate [lysosome]. (No2), encoded by HEXD.
- 2.0032e-07 prot_P06865 [extracellular] + pmet_HMR_7563 [lysosome] -> chondroitin sulfate E (GalNAc4,6diS-GlcA), degradation product 7 [lysosome] + 2 H+ [lysosome] + N-acetylgalactosamine [lysosome] + 2 sulfate [lysosome]. (No3), encoded by HEXA.
- chondroitin sulfate E (GalNAc4,6diS-GlcA), degradation product 4 [lysosome] + H2O [lysosome] + 3.0799e-06 prot_P15848 [extracellular] -> chondroitin sulfate E (GalNAc4,6diS-GlcA), degradation product 5 [lysosome] + H+ [lysosome] + sulfate [lysosome]. (No1), encoded by ARSB.
- chondroitin sulfate E (GalNAc4,6diS-GlcA), degradation product 5 + H2O -> pmet_HMR_7565 in the lysosome. (arm), encoded by CTSA or HYAL2 or GALNS or GLB1 or HYAL3.
- 1.5632e-07 prot_P10619 [extracellular] + pmet_HMR_7565 [lysosome] -> chondroitin sulfate E (GalNAc4,6diS-GlcA), degradation product 6 [lysosome] + H+ [lysosome] + sulfate [lysosome]. (No1), encoded by CTSA.
- chondroitin sulfate E (GalNAc4,6diS-GlcA), degradation product 6 + H2O -> pmet_HMR_7566 in the lysosome. (arm), encoded by HEXB or HEXD or HEXA.
- 2.0032e-07 prot_P07686 [extracellular] + pmet_HMR_7566 [lysosome] -> chondroitin sulfate E (GalNAc4,6diS-GlcA), degradation product 7 [lysosome] + N-acetylgalactosamine [lysosome]. (No1), encoded by HEXB.
- 2.0032e-07 prot_Q8WVB3 [extracellular] + pmet_HMR_7566 [lysosome] -> chondroitin sulfate E (GalNAc4,6diS-GlcA), degradation product 7 [lysosome] + N-acetylgalactosamine [lysosome]. (No2), encoded by HEXD.
- 2.0032e-07 prot_P06865 [extracellular] + pmet_HMR_7566 [lysosome] -> chondroitin sulfate E (GalNAc4,6diS-GlcA), degradation product 7 [lysosome] + N-acetylgalactosamine [lysosome]. (No3), encoded by HEXA.
- 2.0966e-06 prot_Q12891 [extracellular] + pmet_HMR_7565 [lysosome] -> chondroitin sulfate E (GalNAc4,6diS-GlcA), degradation product 6 [lysosome] + H+ [lysosome] + sulfate [lysosome]. (No2), encoded by HYAL2.
- 5.1824e-05 prot_P34059 [extracellular] + pmet_HMR_7565 [lysosome] -> chondroitin sulfate E (GalNAc4,6diS-GlcA), degradation product 6 [lysosome] + H+ [lysosome] + sulfate [lysosome]. (No3), encoded by GALNS.
- 1.9069e-06 prot_P16278 [extracellular] + pmet_HMR_7565 [lysosome] -> chondroitin sulfate E (GalNAc4,6diS-GlcA), degradation product 6 [lysosome] + H+ [lysosome] + sulfate [lysosome]. (No4), encoded by GLB1.
- 2.0966e-06 prot_O43820 [extracellular] + pmet_HMR_7565 [lysosome] -> chondroitin sulfate E (GalNAc4,6diS-GlcA), degradation product 6 [lysosome] + H+ [lysosome] + sulfate [lysosome]. (No5), encoded by HYAL3.
- 2.0032e-07 prot_Q8WVB3 [extracellular] + pmet_HMR_7561 [lysosome] -> chondroitin sulfate E (GalNAc4,6diS-GlcA), degradation product 3 [lysosome] + N-acetylgalactosamine [lysosome]. (No2), encoded by HEXD.
- 2.0032e-07 prot_P06865 [extracellular] + pmet_HMR_7561 [lysosome] -> chondroitin sulfate E (GalNAc4,6diS-GlcA), degradation product 3 [lysosome] + N-acetylgalactosamine [lysosome]. (No3), encoded by HEXA.
- chondroitin sulfate E (GalNAc4,6diS-GlcA), free chain + 3 H2O -> pmet_HMR_7559 in the lysosome. (arm), encoded by HEXB or HYAL2 or HEXD or HYAL3 or HEXA.
- 2.0032e-07 prot_P07686 [extracellular] + pmet_HMR_7559 [lysosome] -> chondroitin sulfate E (GalNAc4,6diS-GlcA), degradation product 3 [lysosome] + 2 H+ [lysosome] + N-acetylgalactosamine [lysosome] + 2 sulfate [lysosome]. (No1), encoded by HEXB.
- 2.0966e-06 prot_Q12891 [extracellular] + pmet_HMR_7559 [lysosome] -> chondroitin sulfate E (GalNAc4,6diS-GlcA), degradation product 3 [lysosome] + 2 H+ [lysosome] + N-acetylgalactosamine [lysosome] + 2 sulfate [lysosome]. (No2), encoded by HYAL2.
- 2.0032e-07 prot_Q8WVB3 [extracellular] + pmet_HMR_7559 [lysosome] -> chondroitin sulfate E (GalNAc4,6diS-GlcA), degradation product 3 [lysosome] + 2 H+ [lysosome] + N-acetylgalactosamine [lysosome] + 2 sulfate [lysosome]. (No3), encoded by HEXD.
- 2.0966e-06 prot_O43820 [extracellular] + pmet_HMR_7559 [lysosome] -> chondroitin sulfate E (GalNAc4,6diS-GlcA), degradation product 3 [lysosome] + 2 H+ [lysosome] + N-acetylgalactosamine [lysosome] + 2 sulfate [lysosome]. (No4), encoded by HYAL3.
- 2.0032e-07 prot_P06865 [extracellular] + pmet_HMR_7559 [lysosome] -> chondroitin sulfate E (GalNAc4,6diS-GlcA), degradation product 3 [lysosome] + 2 H+ [lysosome] + N-acetylgalactosamine [lysosome] + 2 sulfate [lysosome]. (No5), encoded by HEXA.